One subsystem of HOT1A3_Union_nogap_model_SEED_model (wosnat/HOT1A3-model), a genome-scale metabolic model of an organism or community that the file does not name: 3 reactions and 3 genes.
The model file names no subsystems; reactions are grouped by the subsystem or pathway that their identifiers have in BiGG, VMH, KEGG or MetaCyc, so a group may be only a fragment of its pathway.

reaction | equation | compartment | EC | gene rule | PMID
2 methylcitrate synthase | H2O + Oxaloacetate + Propionyl-CoA => CoA + H+ + (1S,2S)-2-hydroxy-1-methylpropane-1,2,3-tricarboxylate | cytosol_0 | 2.3.3.5 | ACZ81_RS15295 | -
2 methylcitrate dehydratase 2 methyl trans aconitate forming | (1S,2S)-2-hydroxy-1-methylpropane-1,2,3-tricarboxylate <=> H2O + (1E)-1-methylprop-1-ene-1,2,3-tricarboxylate | cytosol_0 | 4.2.1.117 | ACZ81_RS15300 | -
2-methylaconitate isomerase | (1E)-1-methylprop-1-ene-1,2,3-tricarboxylate <=> cis-2-Methylaconitate | cytosol_0 | - | ACZ81_RS15305 | -

Genes: ACZ81_RS15300, ACZ81_RS15305, ACZ81_RS15295

Subsystem: 2-methylcitrate cycle II